One subsystem of Path2Models BMID000000141888, a genome-scale metabolic model of Acidimicrobium ferrooxidans (strain DSM 10331 / JCM 15462 / NBRC 103882 / ICP): 4 reactions and 6 genes.
The model assigns no subsystems; reactions are grouped by the KEGG pathway of their KEGG reaction, so a group may be only a fragment of its pathway. Arrows are two-way because the pipeline did not curate directions.

1. O3-acetyl-L-serine:hydrogen-sulfide 2-amino-2-carboxyethyltransferase, EC 2.5.1.47, 2.5.1.49, 2.5.1.65, 4.2.99.8
   acetate + L-cysteine zwitterion <-> O-acetyl-L-serine zwitterion + hydrogen sulfide  (intracellular)
   Genes: Afer_0269 or Afer_1336 or MetaCyc_GHMR_1365_MONOMER

2. acetyl-CoA:L-serine O-acetyltransferase, EC 2.3.1.30
   CoA + O-acetyl-L-serine zwitterion <-> acetyl-CoA(4-) + L-serine  (intracellular)
   Genes: Afer_1335 or MetaCyc_GHMR_1364_MONOMER

3. ATP:adenylylsulfate 3'-phosphotransferase, EC 2.7.1.25
   H(+) + 3'-phosphoadenosine-5'-phosphosulfate + ADP <-> adenosine 5'-phosphosulfate + ATP  (intracellular)
   Genes: MetaCyc_GHMR_409_MONOMER

4. ATP:sulfate adenylyltransferase, EC 2.7.7.4
   H(+) + ATP + sulfate <-> diphosphate(3-) + adenosine 5'-phosphosulfate  (intracellular)
   Genes: MetaCyc_GHMR_409_MONOMER

Subsystem: Sulfur metabolism